mycobactin biosynthesis in an organism or community that the file does not name
Subsystem of Fischerella-sp-NIES-3754 (paromita98/RECONSTRUCTION-OF-GENOME-SCALE-METABOLIC-MODEL), a genome-scale metabolic model of an organism or community that the file does not name. It holds 5 reactions.

reaction | equation | compartment | EC | gene rule | PMID
rxn05465_c0: Malonyl-CoA:[acyl-carrier-protein] S-malonyltransferase | Malonyl-CoA + ACP => CoA + Malonyl-acyl-carrierprotein- | cytosol | 2.3.1.39 | - | -
rxn08014_c0: myristate-[acyl-carrier-protein] ligase | ATP + ACP + Myristic acid => PPi + H+ + AMP + Myristoyl-ACP | cytosol | 6.2.1.20 | - | -
rxn08020_c0: laurate-[acyl-carrier-protein] ligase | ATP + ACP + ddca => PPi + H+ + AMP + Dodecanoyl-ACP | cytosol | 6.2.1.20 | - | -
rxn08021_c0: acyl-[acyl-carrier-protein] synthetase  (n-C10:0) | ATP + ACP + Decanoate => PPi + H+ + AMP + Decanoyl-ACP | cytosol | 6.2.1.20 | - | -
rxn08022_c0: acyl-[acyl-carrier-protein] synthetase  (n-C8:0) | ATP + ACP + octanoate => PPi + H+ + AMP + Octanoyl-ACP | cytosol | 6.2.1.20 | - | -